Manihot_esculenta_SEED_model (dengxiao01/model_contorl): Terpenoid backbone biosynthesis
Organism: Manihot esculenta
24 reactions and 26 genes.
The model file names no subsystems; reactions are grouped by the subsystem or pathway that their identifiers have in BiGG, VMH, KEGG or MetaCyc, so a group may be only a fragment of its pathway.

1. Isopentenyl-diphosphate delta3-delta2-isomerase (rxn00830_m0), EC 5.3.3.2
   Isopentenyldiphosphate <=> DMAPP  (mitochondria_0)
   Genes: cassava4.1_012693m or cassava4.1_012623m

2. Dimethylallyl-diphosphate:isopentenyl-diphosphate (rxn01213_m0), EC 2.5.1.1
   Isopentenyldiphosphate + DMAPP => PPi + H+ + Geranyldiphosphate  (mitochondria_0)
   Genes: cassava4.1_031819m or cassava4.1_012624m or cassava4.1_029985m or cassava4.1_011120m

3. trans trans Farnesyl diphosphate isopentenyl diphosphate farnesyltranstransferase m0 (rxn01486_m0), EC 2.5.1.29
   Isopentenyldiphosphate + Farnesyldiphosphate => PPi + H+ + Geranylgeranyl diphosphate  (mitochondria_0)
   Genes: (cassava4.1_010020m or cassava4.1_011215m) or (cassava4.1_012624m or cassava4.1_008417m) or cassava4.1_010020m

4. trans trans Farnesyl diphosphate isopentenyl diphosphate farnesyltranstransferase r0 (rxn01486_r0), EC 2.5.1.29
   Isopentenyldiphosphate + Farnesyldiphosphate => PPi + H+ + Geranylgeranyl diphosphate  (endoplasmic_Reticulum_0)
   Genes: (cassava4.1_010020m or cassava4.1_011215m) or (cassava4.1_012624m or cassava4.1_008417m) or cassava4.1_010020m

5. Mevalonate NADP plus oxidoreductase CoA acylating (rxn01501_c0), EC 1.1.1.34
   2 NADPH + 2 H+ + HMG-CoA => 2 NADP + CoA + Mevalonic acid  (cytosol_0)
   Genes: cassava4.1_003670m or cassava4.1_004209m or cassava4.1_021573m or cassava4.1_003982m or cassava4.1_003914m

6. ATP:(R)-mevalonate 5-phosphotransferase (rxn01607_c0), EC 2.7.1.36
   ATP + Mevalonic acid => ADP + H+ + 5-phosphomevalonate  (cytosol_0)
   Genes: cassava4.1_009542m or cassava4.1_009489m

7. ATP:(R)-5-phosphomevalonate phosphotransferase (rxn02322_c0), EC 2.7.4.2
   ATP + H+ + 5-phosphomevalonate <=> ADP + 5-diphosphomevalonate  (cytosol_0)
   Genes: unknown gene

8. ATP R 5 diphosphomevalonate carboxy lyase adding ATP isopentenyl diphosphate forming (rxn00829_c0), EC 4.1.1.33
   ATP + 5-diphosphomevalonate => ADP + Phosphate + CO2 + Isopentenyldiphosphate  (cytosol_0)
   Genes: cassava4.1_008567m or cassava4.1_028665m

9. Isopentenyl-diphosphate delta3-delta2-isomerase (rxn00830_c0), EC 5.3.3.2
   Isopentenyldiphosphate <=> DMAPP  (cytosol_0)
   Genes: cassava4.1_012693m or cassava4.1_012623m

10. Dimethylallyl-diphosphate:isopentenyl-diphosphate (rxn01213_c0), EC 2.5.1.1
   Isopentenyldiphosphate + DMAPP => PPi + H+ + Geranyldiphosphate  (cytosol_0)
   Genes: cassava4.1_031819m or cassava4.1_012624m or cassava4.1_029985m or cassava4.1_011120m

11. Geranyl-diphosphate:isopentenyl-diphosphate geranyltrans-transferase (rxn01466_c0), EC 2.5.1.10
   Isopentenyldiphosphate + Geranyldiphosphate => PPi + H+ + Farnesyldiphosphate  (cytosol_0)
   Genes: cassava4.1_031819m or cassava4.1_029985m or cassava4.1_011120m

12. Mevalonate NADP plus oxidoreductase CoA acylating r0 (rxn01501_r0), EC 1.1.1.34
   2 NADPH + 2 H+ + HMG-CoA => 2 NADP + CoA + Mevalonic acid  (endoplasmic_Reticulum_0)
   Genes: cassava4.1_003670m or cassava4.1_004209m or cassava4.1_021573m or cassava4.1_003982m or cassava4.1_003914m

13. ATP:(R)-5-phosphomevalonate phosphotransferase (rxn02322_x0), EC 2.7.4.2
   ATP + H+ + 5-phosphomevalonate <=> ADP + 5-diphosphomevalonate  (peroxisome_0)
   Genes: unknown gene

14. ATP R 5 diphosphomevalonate carboxy lyase adding ATP isopentenyl diphosphate forming x0 (rxn00829_x0), EC 4.1.1.33
   ATP + 5-diphosphomevalonate => ADP + Phosphate + CO2 + Isopentenyldiphosphate  (peroxisome_0)
   Genes: cassava4.1_008567m or cassava4.1_028665m

15. CTP: 2-C-Methyl-D-erythritol 4-phosphate cytidylyltransferase (rxn03907_d0), EC 2.7.7.60
   CTP + 2-C-methyl-D-erythritol4-phosphate <=> PPi + 4--cytidine5-diphospho-2-C-methyl-D-erythritol  (stroma_0)
   Genes: cassava4.1_033965m

16. ATP 4 Cytidine 5 diphospho 2 C methyl D erythritol 2 phosphotransferase d0 (rxn03908_d0), EC 2.7.1.148
   ATP + 4--cytidine5-diphospho-2-C-methyl-D-erythritol => ADP + H+ + 2-phospho-4--cytidine5-diphospho-2-C-methyl-D-erythritol  (stroma_0)
   Genes: cassava4.1_009309m or cassava4.1_009412m

17. 2 Phospho 4 cytidine 5 diphospho 2 C methyl D erythritol CMP lyase cyclizing d0 (rxn03910_d0), EC 4.6.1.12
   2-phospho-4--cytidine5-diphospho-2-C-methyl-D-erythritol => CMP + 2-C-methyl-D-erythritol2-4-cyclodiphosphate  (stroma_0)
   Genes: unknown gene

18. 1-Deoxy-D-xylulose-5-phosphate isomeroreductase (rxn03958_d0), EC 1.1.1.267
   NADP + 2-C-methyl-D-erythritol4-phosphate <=> NADPH + H+ + 1-deoxy-D-xylulose5-phosphate  (stroma_0)
   Genes: cassava4.1_006899m or cassava4.1_006908m or cassava4.1_003535m

19. isopentenyl-diphosphate:NAD(P)+ oxidoreductase (rxn04113_d0), EC 1.17.1.2
   NADPH + H+ + 1-Hydroxy-2-methyl-2-butenyl 4-diphosphate => H2O + NADP + Isopentenyldiphosphate  (stroma_0)
   Genes: cassava4.1_007197m or cassava4.1_007171m

20. Isopentenyl-diphosphate delta3-delta2-isomerase (rxn00830_d0), EC 5.3.3.2
   Isopentenyldiphosphate <=> DMAPP  (stroma_0)
   Genes: cassava4.1_012693m or cassava4.1_012623m

21. trans trans Farnesyl diphosphate isopentenyl diphosphate farnesyltranstransferase d0 (rxn01486_d0), EC 2.5.1.29
   Isopentenyldiphosphate + Farnesyldiphosphate => PPi + H+ + Geranylgeranyl diphosphate  (stroma_0)
   Genes: (cassava4.1_010020m or cassava4.1_011215m) or (cassava4.1_012624m or cassava4.1_008417m) or cassava4.1_010020m

22. dimethyallyl diphosphate:NADP+ oxidoreductase (rxn04996_d0), EC 1.17.1.2
   NADPH + H+ + 1-Hydroxy-2-methyl-2-butenyl 4-diphosphate => H2O + NADP + DMAPP  (stroma_0)
   Genes: cassava4.1_007197m or cassava4.1_007171m

23. 1-hydroxy-2-methyl-2-(E)-butenyl 4-diphosphate reductase (dmpp) (rxn08352_d0), EC 1.17.1.2
   NADH + H+ + 1-Hydroxy-2-methyl-2-butenyl 4-diphosphate => H2O + NAD + DMAPP  (stroma_0)
   Genes: cassava4.1_007197m or cassava4.1_007171m

24. isopentenyl diphosphate NAD plus oxidoreductase d0 (rxn08756_d0), EC 1.17.1.2
   NADH + H+ + 1-Hydroxy-2-methyl-2-butenyl 4-diphosphate => H2O + NAD + Isopentenyldiphosphate  (stroma_0)
   Genes: cassava4.1_007197m or cassava4.1_007171m